One subsystem of Path2Models BMID000000141678, a genome-scale metabolic model of Rhodopseudomonas palustris (strain DX-1): 6 reactions and 16 genes.
The model assigns no subsystems; reactions are grouped by the KEGG pathway of their KEGG reaction, so a group may be only a fragment of its pathway. Arrows are two-way because the pipeline did not curate directions.

- H2O + citraconate(2-) <=> D-erythro-3-methylmalate(2-) in the intracellular. R03898 (EC 4.2.1.35), encoded by Rpdx1_0395 or Rpdx1_0400.
- NADH(2-) + CO(2) + 2-oxobutanoate <=> D-erythro-3-methylmalate(2-) + NAD(+) in the intracellular. (2R,3S)-3-methylmalate:NAD+ oxidoreductase (EC 1.1.1.85, 1.1.1.n5), encoded by Rpdx1_0409.
- H2O + citraconate(2-) <=> D-citramalate(2-) in the intracellular. (R)-2-Methylmalate hydro-lyase (EC 4.2.1.35), encoded by Rpdx1_0395 or Rpdx1_0400.
- H(+) + 2 pyruvate <=> CO(2) + 2-acetyllactate in the intracellular. pyruvate:pyruvate acetaldehydetransferase (decarboxylating) (EC 2.2.1.6, 4.1.3.18), encoded by Rpdx1_1433 or Rpdx1_1581 or Rpdx1_2443 or Rpdx1_2745 or Rpdx1_3481 or Rpdx1_3482 or Rpdx1_3508 or Rpdx1_3904 or MetaCyc_GHQR_3526_MONOMER.
- 2 pyruvate <=> 4-hydroxy-4-methyl-2-oxoglutarate(2-) in the intracellular. 4-hydroxy-4-methyl-2-oxoglutarate pyruvate-lyase (pyruvate-forming) (EC 4.1.3.17), encoded by Rpdx1_4873 or MetaCyc_GHQR_4933_MONOMER.
- CoA + itaconate(2-) + ATP <=> itaconyl-CoA(5-) + ADP + phosphate in the intracellular. Itaconate:CoA ligase (ADP-forming) (EC 6.2.1.5), encoded by Rpdx1_0447 or Rpdx1_0448.

Subsystem: C5-Branched dibasic acid metabolism